Pathway: Biosynthesis of secondary metabolites - Pseudomonas rhodesiae (part 3 of 3)
KEGG pathway prx01110
Organism: Pseudomonas rhodesiae (Prokaryotes > Bacteria > other Gammaproteobacteria > Pseudomonas)
Genes are placed on KEGG's reference pathway by orthology. The organism may not use every step.

Further reactions
- sn-Glycerol 3-phosphate <=> 1-Acyl-sn-glycerol 3-phosphate. sn-Glycerol 3-phosphate + Acyl-CoA <=> 1-Acyl-sn-glycerol 3-phosphate + CoA (R00851, EC 2.3.1.15). Catalysed by glycerol-3-phosphate O-acyltransferase: plsB (HRH33_07085).
- sn-Glycerol 3-phosphate <=> 1-Acyl-sn-glycerol 3-phosphate. Acyl phosphate + sn-Glycerol 3-phosphate <=> 1-Acyl-sn-glycerol 3-phosphate + Orthophosphate (R12241, EC 2.3.1.275). Catalysed by acyl phosphate:glycerol-3-phosphate acyltransferase: plsY (HRH33_24505).
- D-Ribulose 5-phosphate <=> D-Xylulose 5-phosphate (R01529, EC 5.1.3.1). Catalysed by ribulose-phosphate 3-epimerase: rpe (HRH33_24380).
- 2-Polyprenyl-6-methoxyphenol <=> 2-Polyprenyl-6-methoxy-1,4-benzoquinone. 2-Polyprenyl-6-methoxyphenol + Oxygen <=> 2-Polyprenyl-6-methoxy-1,4-benzoquinone + H2O (R08773, EC 1.14.13.-). Catalysed by 2-octaprenyl-6-methoxyphenol hydroxylase: ubiH.
- 2-Polyprenyl-6-methoxy-1,4-benzoquinone <=> 2-Polyprenyl-3-methyl-6-methoxy-1,4-benzoquinone. 2-Polyprenyl-6-methoxy-1,4-benzoquinone + S-Adenosyl-L-methionine <=> 2-Polyprenyl-3-methyl-6-methoxy-1,4-benzoquinone + S-Adenosyl-L-homocysteine (R08774). Catalysed by demethylmenaquinone methyltransferase / 2-methoxy-6-polyprenyl-1,4-benzoquinol methylase: ubiE.
- 2-Polyprenyl-3-methyl-6-methoxy-1,4-benzoquinone <=> 2-Polyprenyl-3-methyl-5-hydroxy-6-methoxy-1,4-benzoquinone. 2-Polyprenyl-3-methyl-6-methoxy-1,4-benzoquinone + Reduced acceptor + Oxygen <=> 2-Polyprenyl-3-methyl-5-hydroxy-6-methoxy-1,4-benzoquinone + Acceptor + H2O (R08775, EC 1.14.13.-). Catalysed by 3-demethoxyubiquinol 3-hydroxylase: coq7.
- D-Fructose 1,6-bisphosphate <=> Glycerone phosphate + D-Glyceraldehyde 3-phosphate (R01068, EC 4.1.2.13). Catalysed by fructose-bisphosphate aldolase, class II: fba (HRH33_25105).
- D-Glyceraldehyde 3-phosphate <=> Glycerone phosphate (R01015, EC 5.3.1.1). Catalysed by triosephosphate isomerase (TIM): HRH33_22960.
- D-Glyceraldehyde 3-phosphate <=> 3-Phospho-D-glyceroyl phosphate. D-Glyceraldehyde 3-phosphate + Orthophosphate + NAD+ <=> 3-Phospho-D-glyceroyl phosphate + NADH + H+ (R01061, EC 1.2.1.12). Catalysed by glyceraldehyde 3-phosphate dehydrogenase (phosphorylating): HRH33_08485, gap (HRH33_21715).
- D-Glyceraldehyde 3-phosphate + D-Fructose 6-phosphate <=> D-Erythrose 4-phosphate + D-Xylulose 5-phosphate. D-Fructose 6-phosphate + D-Glyceraldehyde 3-phosphate <=> D-Erythrose 4-phosphate + D-Xylulose 5-phosphate (R01067, EC 2.2.1.1). Catalysed by transketolase: tkt (HRH33_15640), tkt (HRH33_25130).
- D-Glyceraldehyde 3-phosphate + Sedoheptulose 7-phosphate <=> D-Xylulose 5-phosphate + D-Ribose 5-phosphate. Sedoheptulose 7-phosphate + D-Glyceraldehyde 3-phosphate <=> D-Ribose 5-phosphate + D-Xylulose 5-phosphate (R01641, EC 2.2.1.1). Catalysed by transketolase: tkt.
- D-Ribose 5-phosphate <=> 5-Phospho-alpha-D-ribose 1-diphosphate. ATP + D-Ribose 5-phosphate <=> AMP + 5-Phospho-alpha-D-ribose 1-diphosphate (R01049, EC 2.7.6.1). Catalysed by ribose-phosphate pyrophosphokinase: HRH33_04515.
- D-Ribose 5-phosphate <=> D-Ribulose 5-phosphate (R01056, EC 5.3.1.6). Catalysed by ribose 5-phosphate isomerase A: rpiA (HRH33_25675).
- D-Glyceraldehyde 3-phosphate + Sedoheptulose 7-phosphate <=> D-Erythrose 4-phosphate + D-Fructose 6-phosphate. Sedoheptulose 7-phosphate + D-Glyceraldehyde 3-phosphate <=> D-Erythrose 4-phosphate + D-Fructose 6-phosphate (R08575, EC 2.2.1.2). Catalysed by transaldolase: tal (HRH33_08575), HRH33_10560.
- D-Fructose 6-phosphate <=> D-Fructose 1,6-bisphosphate. D-Fructose 1,6-bisphosphate + H2O <=> D-Fructose 6-phosphate + Orthophosphate (R00762, EC 3.1.3.11). Catalysed by fructose-1,6-bisphosphatase I: HRH33_02680.
- L-2-Aminoadipate <=> 2-Oxoadipate. L-2-Aminoadipate + 2-Oxoglutarate <=> 2-Oxoadipate + L-Glutamate (R01939, EC 2.6.1.39). Catalysed by 2-aminoadipate transaminase: HRH33_18855.
- 2-Oxoadipate <=> Glutaryl-CoA. 2-Oxoadipate + CoA + NAD+ <=> Glutaryl-CoA + CO2 + NADH + H+ (R01933, EC 1.2.1.-). Catalysed by dihydrolipoyl dehydrogenase: lpdA; 2-oxoglutarate dehydrogenase E2 component (dihydrolipoamide succinyltransferase): odhB.
- Glutaryl-CoA <=> Crotonoyl-CoA. Glutaryl-CoA + Electron-transferring flavoprotein <=> Crotonoyl-CoA + Reduced electron-transferring flavoprotein + CO2 (R02488, EC 1.3.8.6). Catalysed by glutaryl-CoA dehydrogenase: HRH33_01465.
- Indole <=> L-Tryptophan. L-Serine + Indole <=> L-Tryptophan + H2O (R00674, EC 4.2.1.20). Catalysed by tryptophan synthase alpha chain: HRH33_01070; tryptophan synthase beta chain: trpB.
- Shikimate <=> 3-Dehydroshikimate. Shikimate + PQQ <=> 3-Dehydroshikimate + PQQH2 (R02415, EC 1.1.5.8). Catalysed by quinate dehydrogenase (quinone): HRH33_11255.
- Urea <=> Urea-1-carboxylate. ATP + Urea + HCO3- <=> ADP + Orthophosphate + Urea-1-carboxylate (R00774, EC 6.3.4.6). Catalysed by urea/guanidine carboxylase: HRH33_13515.
- L-Arginine <=> L-Citrulline. L-Arginine + H2O <=> L-Citrulline + Ammonia (R00552, EC 3.5.3.6). Catalysed by arginine deiminase: arcA (HRH33_21345).
- L-Arginine <=> Agmatine. L-Arginine <=> Agmatine + CO2 (R00566, EC 4.1.1.19). Catalysed by arginine decarboxylase: HRH33_12085; arginine decarboxylase: speA (HRH33_03975).
- Agmatine <=> N-Carbamoylputrescine. Agmatine + H2O <=> N-Carbamoylputrescine + Ammonia (R01416, EC 3.5.3.12). Catalysed by agmatine deiminase: aguA (HRH33_02335).
- Prephenate <=> 3-(4-Hydroxyphenyl)pyruvate. Prephenate + NAD+ <=> 3-(4-Hydroxyphenyl)pyruvate + CO2 + NADH + H+ (R01728, EC 1.3.1.12). Catalysed by cyclohexadieny/prephenate dehydrogenase / 3-phosphoshikimate 1-carboxyvinyltransferase: HRH33_09035.
- Isocitrate <=> Oxalosuccinate. Isocitrate + NADP+ <=> Oxalosuccinate + NADPH + H+ (R01899, EC 1.1.1.42). Catalysed by isocitrate dehydrogenase: icd (HRH33_16660), HRH33_16665.
- Oxalosuccinate <=> 2-Oxoglutarate. Oxalosuccinate <=> 2-Oxoglutarate + CO2 (R00268, EC 1.1.1.42). Catalysed by isocitrate dehydrogenase: icd, HRH33_16665.
- (S)-Malate <=> Oxaloacetate. (S)-Malate + Quinone <=> Oxaloacetate + Hydroquinone (R00361, EC 1.1.5.4). Catalysed by malate dehydrogenase (quinone): mqo (HRH33_05395), mqo (HRH33_08860).
- (S)-Malate <=> Fumarate. (S)-Malate <=> Fumarate + H2O (R01082, EC 4.2.1.2). Catalysed by fumarate hydratase, class I: HRH33_21650; fumarate hydratase, class II: HRH33_05245, HRH33_18670.
- D-Glucose 1-phosphate <=> alpha-D-Glucose 6-phosphate (R00959, EC 5.4.2.2). Catalysed by phosphoglucomutase: HRH33_13715; phosphomannomutase / phosphoglucomutase: HRH33_00125.
- alpha-D-Glucose 6-phosphate <=> beta-D-Glucose 6-phosphate (R02739, EC 5.1.3.15, 5.3.1.9). Catalysed by glucose-6-phosphate 1-epimerase: HRH33_00465; glucose-6-phosphate isomerase: pgi (HRH33_22870).
- beta-D-Glucose 6-phosphate <=> D-Glucono-1,5-lactone 6-phosphate. beta-D-Glucose 6-phosphate + NADP+ <=> D-Glucono-1,5-lactone 6-phosphate + NADPH + H+ (R02736, EC 1.1.1.363, 1.1.1.49). Catalysed by glucose-6-phosphate 1-dehydrogenase: HRH33_12285, zwf (HRH33_21135).
- D-Glucono-1,5-lactone 6-phosphate <=> 6-Phospho-D-gluconate. D-Glucono-1,5-lactone 6-phosphate + H2O <=> 6-Phospho-D-gluconate (R02035, EC 3.1.1.31). Catalysed by 6-phosphogluconolactonase: pgl (HRH33_21130); 6-phosphogluconolactonase: HRH33_15265, HRH33_18480.
- 6-Phospho-D-gluconate <=> D-Ribulose 5-phosphate. 6-Phospho-D-gluconate + NADP+ <=> D-Ribulose 5-phosphate + CO2 + NADPH + H+ (R01528, EC 1.1.1.44). Catalysed by 6-phosphogluconate dehydrogenase: gnd (HRH33_12280).
- 6-Phospho-D-gluconate <=> D-Ribulose 5-phosphate. 6-Phospho-D-gluconate + NAD+ <=> D-Ribulose 5-phosphate + CO2 + NADH + H+ (R10221, EC 1.1.1.343). Catalysed by 6-phosphogluconate dehydrogenase: gnd.
- beta-D-Glucose 6-phosphate <=> D-Glucono-1,5-lactone 6-phosphate. beta-D-Glucose 6-phosphate + NAD+ <=> D-Glucono-1,5-lactone 6-phosphate + NADH + H+ (R10907, EC 1.1.1.363). Catalysed by glucose-6-phosphate 1-dehydrogenase: HRH33_12285, zwf.
- alpha-D-Glucose 6-phosphate <=> beta-D-Fructose 6-phosphate (R02740, EC 5.3.1.9). Catalysed by glucose-6-phosphate isomerase: pgi.
- alpha-D-Glucose 6-phosphate <=> D-Fructose 6-phosphate (R13199, EC 5.3.1.9). Catalysed by glucose-6-phosphate isomerase: pgi.
- D-Glucose 1-phosphate <=> D-Glucose 6-phosphate (R08639, EC 5.4.2.2). Catalysed by phosphoglucomutase: HRH33_13715; phosphomannomutase / phosphoglucomutase: HRH33_00125.
- D-Glucose 6-phosphate <=> D-Glucose. ATP + D-Glucose <=> ADP + D-Glucose 6-phosphate (R00299, EC 2.7.1.2). Catalysed by glucokinase: HRH33_21705.
- D-Gluconic acid <=> 6-Phospho-D-gluconate. ATP + D-Gluconic acid <=> ADP + 6-Phospho-D-gluconate (R01737, EC 2.7.1.12). Catalysed by gluconokinase: HRH33_21035.
- D-Glucose <=> D-Glucono-1,5-lactone. D-Glucose + Ubiquinone <=> D-Glucono-1,5-lactone + Ubiquinol (R06620, EC 1.1.5.2). Catalysed by quinoprotein glucose dehydrogenase: HRH33_06285.
- D-Glucose 6-phosphate <=> D-Fructose 6-phosphate (R00771, EC 5.3.1.9). Catalysed by glucose-6-phosphate isomerase: pgi.
- 1D-myo-Inositol 3-phosphate <=> myo-Inositol. 1D-myo-Inositol 3-phosphate + H2O <=> myo-Inositol + Orthophosphate (R01187, EC 3.1.3.25). Catalysed by myo-inositol-1(or 4)-monophosphatase: HRH33_09790, HRH33_22245.
- myo-Inositol <=> 2,4,6/3,5-Pentahydroxycyclohexanone. myo-Inositol + NAD+ <=> 2,4,6/3,5-Pentahydroxycyclohexanone + NADH + H+ (R01183, EC 1.1.1.18). Catalysed by myo-inositol 2-dehydrogenase / D-chiro-inositol 1-dehydrogenase: HRH33_11915, HRH33_14895.
- Starch <=> D-Glucose 1-phosphate. Starch + Orthophosphate <=> Amylose + D-Glucose 1-phosphate (R02111, EC 2.4.1.1). Catalysed by glycogen phosphorylase: HRH33_02665; 4-alpha-glucanotransferase: malQ (HRH33_14595).
- Starch <=> Maltose + Dextrin. Starch <=> Dextrin + Maltose (R02112, EC 3.2.1.1). Catalysed by maltose alpha-D-glucosyltransferase / alpha-amylase: treS (HRH33_12625).
- Maltodextrin <=> Maltose. Maltodextrin + H2O <=> Maltose (R11262, EC 3.2.1.1). Catalysed by maltose alpha-D-glucosyltransferase / alpha-amylase: treS.
- L-Homoserine <=> O-Succinyl-L-homoserine. Succinyl-CoA + L-Homoserine <=> CoA + O-Succinyl-L-homoserine (R01777, EC 2.3.1.46). Catalysed by homoserine O-acetyltransferase/O-succinyltransferase: HRH33_25410.
- Succinate <=> Succinyl-CoA. ATP + Succinate + CoA <=> ADP + Orthophosphate + Succinyl-CoA (R00405, EC 6.2.1.5). Catalysed by succinyl-CoA synthetase alpha subunit: sucD (HRH33_09900); succinyl-CoA synthetase beta subunit: sucC (HRH33_09895).
- Succinate <=> Fumarate. Quinone + Succinate <=> Hydroquinone + Fumarate (R02164, EC 1.3.5.1). Catalysed by succinate dehydrogenase flavoprotein subunit: HRH33_09870; succinate dehydrogenase iron-sulfur subunit: HRH33_09875; succinate dehydrogenase cytochrome b subunit: sdhC (HRH33_09860); succinate dehydrogenase membrane anchor subunit: sdhD (HRH33_09865).
- Succinate <=> Succinyl-CoA. Succinyl-CoA + Acetate <=> Acetyl-CoA + Succinate (R10343, EC 2.8.3.18). Catalysed by succinyl-CoA:acetate CoA-transferase: HRH33_01440.
- L-Threonine <=> Glycine. L-Threonine <=> Glycine + Acetaldehyde (R00751, EC 4.1.2.48). Catalysed by threonine aldolase: ltaE (HRH33_20765), HRH33_24815.
- L-Threonine <=> 2-Oxobutanoate. L-Threonine <=> 2-Oxobutanoate + Ammonia (R00996, EC 4.3.1.19). Catalysed by threonine dehydratase: ilvA.
- beta-Citronellol <=> (R)-(+)-Citronellal. beta-Citronellol + NAD+ <=> (R)-(+)-Citronellal + NADH + H+ (R10125, EC 1.1.1.-). Catalysed by citronellol/citronellal dehydrogenase: HRH33_19050.
- Penicillin <=> 6-Aminopenicillanate. Penicillin + H2O <=> Carboxylate + 6-Aminopenicillanate (R02170, EC 3.5.1.11). Catalysed by penicillin G amidase: HRH33_25745.
- Fe-coproporphyrin III <=> Coproporphyrin III. Fe-coproporphyrin III + 2 H+ <=> Coproporphyrin III + Fe2+ (R11329, EC 4.99.1.9). Catalysed by protoporphyrin/coproporphyrin ferrochelatase: hemH.
- Aminofructose 6-phosphate <=> Iminoerythrose 4-phosphate. Aminofructose 6-phosphate + D-Ribose 5-phosphate <=> Iminoerythrose 4-phosphate + Sedoheptulose 7-phosphate (R06590, EC 2.2.1.1). Catalysed by transketolase: tkt.
- AMP <=> ADP. ATP + AMP <=> 2 ADP (R00127, EC 2.7.4.3). Catalysed by adenylate kinase: adk (HRH33_07010).
- IMP <=> 1-(5'-Phosphoribosyl)-5-formamido-4-imidazolecarboxamide. IMP + H2O <=> 1-(5'-Phosphoribosyl)-5-formamido-4-imidazolecarboxamide (R01127, EC 3.5.4.10). Catalysed by phosphoribosylaminoimidazolecarboxamide formyltransferase / IMP cyclohydrolase: purH (HRH33_03910).
- IMP <=> Xanthosine 5'-phosphate. IMP + NAD+ + H2O <=> Xanthosine 5'-phosphate + NADH + H+ (R01130, EC 1.1.1.205). Catalysed by IMP dehydrogenase: guaB (HRH33_22105).
- Xanthosine 5'-phosphate <=> Xanthine. Xanthosine 5'-phosphate + Diphosphate <=> Xanthine + 5-Phospho-alpha-D-ribose 1-diphosphate (R02142, EC 2.4.2.22, 2.4.2.8). Catalysed by hypoxanthine phosphoribosyltransferase: HRH33_05375; xanthine phosphoribosyltransferase: HRH33_00010.
- Xanthosine 5'-phosphate <=> Xanthosine. Xanthosine 5'-phosphate + H2O <=> Xanthosine + Orthophosphate (R02719, EC 3.1.3.5). Catalysed by 5'-nucleotidase: HRH33_09425; 5'/3'-nucleotidase: surE (HRH33_07300).
- Xanthosine <=> Xanthine. Xanthosine + Orthophosphate <=> Xanthine + alpha-D-Ribose 1-phosphate (R02297, EC 2.4.2.1). Catalysed by purine/pyrimidine-nucleoside phosphorylase: HRH33_19080.
- L-Asparagine <=> L-Aspartate. L-Asparagine + H2O <=> L-Aspartate + Ammonia (R00485, EC 3.5.1.1, 3.5.1.38). Catalysed by L-asparaginase: HRH33_00505; glutamin-(asparagin-)ase: HRH33_18005.
- Sulfate <=> Adenylyl sulfate. ATP + Sulfate <=> Diphosphate + Adenylyl sulfate (R00529, EC 2.7.7.4). Catalysed by bifunctional enzyme CysN/CysC: cysN (HRH33_04665); sulfate adenylyltransferase subunit 2: cysD (HRH33_04655).
- L-Asparagine <=> L-Aspartate. ATP + L-Aspartate + L-Glutamine + H2O <=> AMP + Diphosphate + L-Asparagine + L-Glutamate (R00578, EC 6.3.5.4). Catalysed by asparagine synthase (glutamine-hydrolysing): HRH33_18695.
- N-Acetylornithine <=> L-Ornithine. N-Acetylornithine + H2O <=> Acetate + L-Ornithine (R00669, EC 3.5.1.16). Catalysed by acetylornithine deacetylase: argE (HRH33_25840).
- Ethanol <=> Acetaldehyde. Ethanol + NADP+ <=> Acetaldehyde + NADPH + H+ (R00746, EC 1.1.1.2). Catalysed by alcohol dehydrogenase (NADP+): HRH33_11430, HRH33_20420.
- Ethanol <=> Acetaldehyde. Ethanol + NAD+ <=> Acetaldehyde + NADH + H+ (R00754, EC 1.1.1.1). Catalysed by S-(hydroxymethyl)glutathione dehydrogenase / alcohol dehydrogenase: HRH33_07280; alcohol dehydrogenase: yiaY (HRH33_07825).
- 5-Phosphoribosylamine <=> 5-Phospho-alpha-D-ribose 1-diphosphate. 5-Phosphoribosylamine + Diphosphate + L-Glutamate <=> L-Glutamine + 5-Phospho-alpha-D-ribose 1-diphosphate + H2O (R01072, EC 2.4.2.14). Catalysed by amidophosphoribosyltransferase: purF (HRH33_18120).
- L-Leucine <=> 4-Methyl-2-oxopentanoate. L-Leucine + H2O + NAD+ <=> 4-Methyl-2-oxopentanoate + Ammonia + NADH + H+ (R01088, EC 1.4.1.9). Catalysed by leucine dehydrogenase: HRH33_05995.
- L-Leucine <=> 4-Methyl-2-oxopentanoate. L-Leucine + 2-Oxoglutarate <=> 4-Methyl-2-oxopentanoate + L-Glutamate (R01090, EC 2.6.1.42). Catalysed by branched-chain amino acid aminotransferase: HRH33_17535.
- Butanoyl-CoA <=> Crotonoyl-CoA. Butanoyl-CoA + NAD+ <=> Crotonoyl-CoA + NADH + H+ (R01171, EC 1.3.1.44). Catalysed by enoyl-[acyl-carrier protein] reductase / trans-2-enoyl-CoA reductase (NAD+): HRH33_08910.
- Butanoyl-CoA <=> Crotonoyl-CoA. Butanoyl-CoA + FAD <=> FADH2 + Crotonoyl-CoA (R01175, EC 1.3.8.1, 1.3.8.7). Catalysed by butyryl-CoA dehydrogenase: HRH33_14060; acyl-CoA dehydrogenase: HRH33_17045, HRH33_17860, HRH33_19915.
- alpha-D-Glucose <=> beta-D-Glucose (R01602, EC 5.1.3.3). Catalysed by aldose 1-epimerase: HRH33_11335, HRH33_17365.
- beta-D-Glucose <=> beta-D-Glucose 6-phosphate. ATP + beta-D-Glucose <=> ADP + beta-D-Glucose 6-phosphate (R01600, EC 2.7.1.2). Catalysed by glucokinase: HRH33_21705.
- Apo-[acyl-carrier protein] <=> Acyl-carrier protein. CoA + Apo-[acyl-carrier protein] <=> Adenosine 3',5'-bisphosphate + Acyl-carrier protein (R01625, EC 2.7.8.7). Catalysed by enterobactin synthetase component D / holo-[acyl-carrier protein] synthase: HRH33_20635.
- alpha-D-Glucose <=> alpha-D-Glucose 6-phosphate. ATP + alpha-D-Glucose <=> ADP + alpha-D-Glucose 6-phosphate (R01786, EC 2.7.1.2). Catalysed by glucokinase: HRH33_21705.
- (S)-3-Hydroxybutanoyl-CoA <=> Acetoacetyl-CoA. (S)-3-Hydroxybutanoyl-CoA + NAD+ <=> Acetoacetyl-CoA + NADH + H+ (R01975, EC 1.1.1.35). Catalysed by 3-hydroxyacyl-CoA dehydrogenase / enoyl-CoA hydratase / 3-hydroxybutyryl-CoA epimerase: HRH33_20325; 3-hydroxyacyl-CoA dehydrogenase / enoyl-CoA hydratase / 3-hydroxybutyryl-CoA epimerase / enoyl-CoA isomerase: fadB (HRH33_08420).
- N-Acetylornithine <=> N-Acetyl-L-glutamate 5-semialdehyde. N-Acetylornithine + 2-Oxoglutarate <=> N-Acetyl-L-glutamate 5-semialdehyde + L-Glutamate (R02283, EC 2.6.1.11). Catalysed by acetylornithine/N-succinyldiaminopimelate aminotransferase: HRH33_08925, HRH33_24595.
- Prunasin <=> Mandelonitrile. Prunasin + H2O <=> Mandelonitrile + D-Glucose (R02558, EC 3.2.1.21). Catalysed by beta-glucosidase: bglX, HRH33_17760.
- (R,R)-Butane-2,3-diol <=> (R)-Acetoin. (R,R)-Butane-2,3-diol + NAD+ <=> (R)-Acetoin + NADH + H+ (R02946, EC 1.1.1.4). Catalysed by (R,R)-butanediol dehydrogenase / meso-butanediol dehydrogenase / diacetyl reductase: HRH33_01810; meso-butanediol dehydrogenase / (S,S)-butanediol dehydrogenase / diacetyl reductase: HRH33_11845.
- Prunasin <=> Amygdalin. Prunasin + D-Glucose <=> Amygdalin + H2O (R02985, EC 3.2.1.21). Catalysed by beta-glucosidase: bglX, HRH33_17760.
- (S)-3-Hydroxybutanoyl-CoA <=> Crotonoyl-CoA. (S)-3-Hydroxybutanoyl-CoA <=> Crotonoyl-CoA + H2O (R03026, EC 4.2.1.17). Catalysed by enoyl-CoA hydratase: HRH33_14055; 3-hydroxyacyl-CoA dehydrogenase / enoyl-CoA hydratase / 3-hydroxybutyryl-CoA epimerase: HRH33_20325; 3-hydroxyacyl-CoA dehydrogenase / enoyl-CoA hydratase / 3-hydroxybutyryl-CoA epimerase / enoyl-CoA isomerase: fadB.
- (S)-2-Methylbutanoyl-CoA <=> 2-Methylbut-2-enoyl-CoA. (S)-2-Methylbutanoyl-CoA + Acceptor <=> 2-Methylbut-2-enoyl-CoA + Reduced acceptor (R03172, EC 1.3.8.1, 1.3.8.7). Catalysed by butyryl-CoA dehydrogenase: HRH33_14060; acyl-CoA dehydrogenase: HRH33_17045, HRH33_17860, HRH33_19915.
- Links (S)-2-Methylbutanoyl-CoA and CoA. (S)-2-Methylbutanoyl-CoA + Enzyme N6-(dihydrolipoyl)lysine <=> CoA + [Dihydrolipoyllysine-residue (2-methylpropanoyl)transferase] S-(2-methylbutanoyl)dihydrolipoyllysine (R03174, EC 2.3.1.168). Catalysed by 2-oxoisovalerate dehydrogenase E2 component (dihydrolipoyl transacylase): HRH33_17525.
- (S,S)-Butane-2,3-diol <=> (S)-Acetoin. (S,S)-Butane-2,3-diol + NAD+ <=> (S)-Acetoin + NADH + H+ (R03707, EC 1.1.1.76). Catalysed by meso-butanediol dehydrogenase / (S,S)-butanediol dehydrogenase / diacetyl reductase: HRH33_11845.
- 5-Phosphoribosylamine <=> 5'-Phosphoribosylglycinamide. ATP + 5-Phosphoribosylamine + Glycine <=> ADP + Orthophosphate + 5'-Phosphoribosylglycinamide (R04144, EC 6.3.4.13). Catalysed by phosphoribosylamine---glycine ligase: purD (HRH33_03905).
- 5'-Phosphoribosylglycinamide <=> 5'-Phosphoribosyl-N-formylglycinamide. 10-Formyltetrahydrofolate + 5'-Phosphoribosylglycinamide <=> Tetrahydrofolate + 5'-Phosphoribosyl-N-formylglycinamide (R04325, EC 2.1.2.2). Catalysed by phosphoribosylglycinamide formyltransferase 1: purN (HRH33_19570).
- 5'-Phosphoribosyl-N-formylglycinamide <=> 2-(Formamido)-N1-(5'-phosphoribosyl)acetamidine. ATP + 5'-Phosphoribosyl-N-formylglycinamide + L-Glutamine + H2O <=> ADP + Orthophosphate + 2-(Formamido)-N1-(5'-phosphoribosyl)acetamidine + L-Glutamate (R04463, EC 6.3.5.3). Catalysed by phosphoribosylformylglycinamidine synthase: purL (HRH33_22030).
- 2-(Formamido)-N1-(5'-phosphoribosyl)acetamidine <=> Aminoimidazole ribotide. ATP + 2-(Formamido)-N1-(5'-phosphoribosyl)acetamidine <=> ADP + Orthophosphate + Aminoimidazole ribotide (R04208, EC 6.3.3.1). Catalysed by phosphoribosylformylglycinamidine cyclo-ligase: purM (HRH33_19565).
- Aminoimidazole ribotide <=> 5-Carboxyamino-1-(5-phospho-D-ribosyl)imidazole. ATP + Aminoimidazole ribotide + HCO3- <=> ADP + Orthophosphate + 5-Carboxyamino-1-(5-phospho-D-ribosyl)imidazole (R07404, EC 6.3.4.18). Catalysed by 5-(carboxyamino)imidazole ribonucleotide synthase: HRH33_00480.
- 5-Carboxyamino-1-(5-phospho-D-ribosyl)imidazole <=> 1-(5-Phospho-D-ribosyl)-5-amino-4-imidazolecarboxylate (R07405, EC 5.4.99.18). Catalysed by 5-(carboxyamino)imidazole ribonucleotide mutase: purE (HRH33_00485).
- 1-(5-Phospho-D-ribosyl)-5-amino-4-imidazolecarboxylate <=> 1-(5'-Phosphoribosyl)-5-amino-4-(N-succinocarboxamide)-imidazole. ATP + 1-(5-Phospho-D-ribosyl)-5-amino-4-imidazolecarboxylate + L-Aspartate <=> ADP + Orthophosphate + 1-(5'-Phosphoribosyl)-5-amino-4-(N-succinocarboxamide)-imidazole (R04591, EC 6.3.2.6). Catalysed by phosphoribosylaminoimidazole-succinocarboxamide synthase: purC (HRH33_08075).
- 1-(5'-Phosphoribosyl)-5-amino-4-(N-succinocarboxamide)-imidazole <=> 1-(5'-Phosphoribosyl)-5-amino-4-imidazolecarboxamide. 1-(5'-Phosphoribosyl)-5-amino-4-(N-succinocarboxamide)-imidazole <=> Fumarate + 1-(5'-Phosphoribosyl)-5-amino-4-imidazolecarboxamide (R04559, EC 4.3.2.2). Catalysed by adenylosuccinate lyase: purB (HRH33_16710).
- 1-(5'-Phosphoribosyl)-5-amino-4-imidazolecarboxamide <=> 1-(5'-Phosphoribosyl)-5-formamido-4-imidazolecarboxamide. 10-Formyltetrahydrofolate + 1-(5'-Phosphoribosyl)-5-amino-4-imidazolecarboxamide <=> Tetrahydrofolate + 1-(5'-Phosphoribosyl)-5-formamido-4-imidazolecarboxamide (R04560, EC 2.1.2.3). Catalysed by phosphoribosylaminoimidazolecarboxamide formyltransferase / IMP cyclohydrolase: purH.
- 5'-Phosphoribosylglycinamide <=> 5'-Phosphoribosyl-N-formylglycinamide. Formate + ATP + 5'-Phosphoribosylglycinamide <=> ADP + Orthophosphate + 5'-Phosphoribosyl-N-formylglycinamide (R06974, EC 6.3.1.21). Catalysed by phosphoribosylglycinamide formyltransferase 2: purT (HRH33_21960).
- (2S,3S)-3-Hydroxy-2-methylbutanoyl-CoA <=> 2-Methylacetoacetyl-CoA. (2S,3S)-3-Hydroxy-2-methylbutanoyl-CoA + NAD+ <=> 2-Methylacetoacetyl-CoA + NADH + H+ (R04203, EC 1.1.1.35). Catalysed by 3-hydroxyacyl-CoA dehydrogenase / enoyl-CoA hydratase / 3-hydroxybutyryl-CoA epimerase: HRH33_20325; 3-hydroxyacyl-CoA dehydrogenase / enoyl-CoA hydratase / 3-hydroxybutyryl-CoA epimerase / enoyl-CoA isomerase: fadB.
- (2S,3S)-3-Hydroxy-2-methylbutanoyl-CoA <=> 2-Methylbut-2-enoyl-CoA. (2S,3S)-3-Hydroxy-2-methylbutanoyl-CoA <=> 2-Methylbut-2-enoyl-CoA + H2O (R04204, EC 4.2.1.17). Catalysed by enoyl-CoA hydratase: HRH33_14055; 3-hydroxyacyl-CoA dehydrogenase / enoyl-CoA hydratase / 3-hydroxybutyryl-CoA epimerase: HRH33_20325; 3-hydroxyacyl-CoA dehydrogenase / enoyl-CoA hydratase / 3-hydroxybutyryl-CoA epimerase / enoyl-CoA isomerase: fadB.
- 2-Octaprenyl-6-methoxy-1,4-benzoquinone <=> 2-Octaprenyl-3-methyl-6-methoxy-1,4-benzoquinone. 2-Octaprenyl-6-methoxy-1,4-benzoquinone + S-Adenosyl-L-methionine <=> 2-Octaprenyl-3-methyl-6-methoxy-1,4-benzoquinone + S-Adenosyl-L-homocysteine (R04990). Catalysed by demethylmenaquinone methyltransferase / 2-methoxy-6-polyprenyl-1,4-benzoquinol methylase: ubiE.
- Ethanol <=> Acetaldehyde. Ethanol + 2 Ferricytochrome c <=> 2 Ferrocytochrome c + Acetaldehyde + 2 H+ (R05198, EC 1.1.2.8). Catalysed by alcohol dehydrogenase (cytochrome c): HRH33_17405, HRH33_17430.
- 2-Octaprenyl-3-methyl-5-hydroxy-6-methoxy-1,4-benzoquinone <=> Ubiquinone-8. 2-Octaprenyl-3-methyl-5-hydroxy-6-methoxy-1,4-benzoquinone + S-Adenosyl-L-methionine <=> Ubiquinone-8 + S-Adenosyl-L-homocysteine (R05614, EC 2.1.1.64). Catalysed by 2-polyprenyl-6-hydroxyphenyl methylase / 3-demethylubiquinone-9 3-methyltransferase: ubiG.
- Ethanol <=> Acetaldehyde. Ethanol + Ubiquinone <=> Acetaldehyde + Ubiquinol (R09479, EC 1.1.5.5). Catalysed by alcohol dehydrogenase (quinone), cytochrome c subunit: HRH33_01160, HRH33_11135.
- meso-2,3-Butanediol <=> (S)-Acetoin. meso-2,3-Butanediol + NAD+ <=> (S)-Acetoin + NADH + H+ (R10504, EC 1.1.1.-). Catalysed by (R,R)-butanediol dehydrogenase / meso-butanediol dehydrogenase / diacetyl reductase: HRH33_01810.
- meso-2,3-Butanediol <=> (R)-Acetoin. meso-2,3-Butanediol + NAD+ <=> (R)-Acetoin + NADH + H+ (R10505, EC 1.1.1.-). Catalysed by meso-butanediol dehydrogenase / (S,S)-butanediol dehydrogenase / diacetyl reductase: HRH33_11845.
- Tabtoxinine-beta-lactam <=> N1-Acetyl-tabtoxinine-beta-lactam. Acetyl-CoA + Tabtoxinine-beta-lactam <=> CoA + N1-Acetyl-tabtoxinine-beta-lactam (R10893, EC 2.3.1.-). Catalysed by acetyltransferase: HRH33_03780.
- Dihydro-heme d1 <=> Heme d1. Dihydro-heme d1 + Acceptor <=> Heme d1 + Reduced acceptor (R12698). Catalysed by dihydro-heme d1 dehydrogenase: HRH33_16095.
- UDP-glucose <=> D-Glucose 1-phosphate. UTP + D-Glucose 1-phosphate <=> Diphosphate + UDP-glucose (R00289, EC 2.7.7.9). Catalysed by UTP--glucose-1-phosphate uridylyltransferase: galU (HRH33_14260).
- D-Fructose <=> D-Fructose 6-phosphate. ATP + D-Fructose <=> ADP + D-Fructose 6-phosphate (R00760, EC 2.7.1.4). Catalysed by fructokinase: HRH33_12505.
- (S)-3-Methyl-2-oxopentanoic acid + Enzyme N6-(lipoyl)lysine <=> [Dihydrolipoyllysine-residue (2-methylpropanoyl)transferase] S-(2-methylbutanoyl)dihydrolipoyllysine + CO2 (R04225, EC 1.2.4.4). Catalysed by 2-oxoisovalerate dehydrogenase E1 component subunit alpha: HRH33_17515; 2-oxoisovalerate dehydrogenase E1 component subunit beta: HRH33_17520.
- Enzyme N6-(dihydrolipoyl)lysine + NAD+ <=> Enzyme N6-(lipoyl)lysine + NADH + H+ (R07618, EC 1.8.1.4). Catalysed by dihydrolipoyl dehydrogenase: lpdA.

Other genes on the map
- glpE (HRH33_24470): thiosulfate sulfurtransferase GlpE [K02439; EC 2.8.1.1]
- plsX (HRH33_20560): phosphate acyltransferase PlsX [K03621; EC 2.3.1.274]
- HRH33_17555: lysine N(6)-hydroxylase/L-ornithine N(5)-oxygenase family protein [K10531; EC 1.14.13.195, 1.14.13.196]
- HRH33_10950: hydratase [K12251; EC 3.5.1.53]
- HRH33_15945: SCP2 sterol-binding domain-containing protein [K24843]

Modules complete in this genome
- Valine/isoleucine biosynthesis, pyruvate => valine / 2-oxobutanoate => isoleucine (M00019)
- Cysteine biosynthesis, serine => cysteine (M00021)
- Shikimate pathway, phosphoenolpyruvate + erythrose-4P => chorismate (M00022)
- Tryptophan biosynthesis, chorismate => tryptophan (M00023)
- Phenylalanine biosynthesis, chorismate => phenylpyruvate => phenylalanine (M00024)
- Riboflavin biosynthesis, plants and bacteria, GTP => riboflavin/FMN/FAD (M00125)
- Histidine biosynthesis, PRPP => histidine (M00026)
- Tyrosine biosynthesis, chorismate => arogenate => tyrosine (M00040)
- Ubiquinone biosynthesis, prokaryotes, chorismate (+ polyprenyl-PP) => ubiquinol (M00117)
- Threonine biosynthesis, aspartate => homoserine => threonine (M00018)
- Leucine biosynthesis, 2-oxoisovalerate => 2-oxoisocaproate (M00432)
- dTDP-L-Rha biosynthesis, Glc-1P => dTDP-L-Rha (M00793)
- Ubiquinone biosynthesis, O2-independent, prokaryotes, chorismate (+ polyprenyl-PP) => ubiquinol (M00989)

Related pathways
- Glycolysis / Gluconeogenesis; Citrate cycle (TCA cycle); Pentose phosphate pathway; Ascorbate and aldarate metabolism; Mycolic acid biosynthesis; Ubiquinone and other terpenoid-quinone biosynthesis; Arginine biosynthesis; Purine metabolism; Alanine, aspartate and glutamate metabolism; Glycine, serine and threonine metabolism; Monobactam biosynthesis; Cysteine and methionine metabolism; Valine, leucine and isoleucine degradation; Valine, leucine and isoleucine biosynthesis; Lysine biosynthesis; Carbapenem biosynthesis; Histidine metabolism; Tryptophan metabolism; Phenylalanine, tyrosine and tryptophan biosynthesis; Novobiocin biosynthesis; Phosphonate and phosphinate metabolism; Cyanoamino acid metabolism; Starch and sucrose metabolism; Streptomycin biosynthesis; Polyketide sugar unit biosynthesis; Acarbose and validamycin biosynthesis; Glycerophospholipid metabolism; alpha-Linolenic acid metabolism; Glyoxylate and dicarboxylate metabolism; Butanoate metabolism; Riboflavin metabolism; Pantothenate and CoA biosynthesis; Porphyrin metabolism; Terpenoid backbone biosynthesis; Biosynthesis of various plant secondary metabolites; Biosynthesis of siderophore group nonribosomal peptides
